Zeatin biosynthesis in Salmonella enterica subsp enterica serovar Agona str 24 H 04
Subsystem of AGORA2 Salmonella enterica subsp enterica serovar Agona str 24 H 04, a genome-scale metabolic model of Salmonella enterica subsp enterica serovar Agona str 24 H 04, version 2.01. It holds 3 reactions and 5 genes.

1. 2-Isopentenyl-diphosphate:ATP delta2-isopentenyltransferase (2IPDPIPT)
   ATP + Dimethylallyl diphosphate + H+ <=> Isopentenyladenosine-5-triphosphate + Diphosphate  (cytosol)
   Genes: SA24_RS14920 or WP_000764711.1 or WP_000259024.1 or WP_024140159.1

2. O-Acetyl-L-serine acetate-lyase (adding N6-substituted adenine) (ASAL)
   O-Acetyl-L-serine + trans-Zeatin <=> Acetate + H+ + Lupinate  (cytosol)
   Genes: WP_001109234.1

3. 2-Isopentenyl-diphosphate:ADP delta2-isopentenyltransferase (IPDPIPT)
   ADP + Dimethylallyl diphosphate + H+ <=> Isopnetenyladenosine-5-diphosphate + Diphosphate  (cytosol)
   Genes: WP_000764711.1 or WP_000259024.1 or WP_024140159.1 or SA24_RS14920